One subsystem of Skeletal Muscle ['T3(81459)'] (ACabbia/tissueModels-distance), a genome-scale metabolic model of an organism or community that the file does not name: 14 reactions and 9 genes.
The model file names no subsystems; reactions are grouped by the subsystem or pathway that their identifiers have in BiGG, VMH, KEGG or MetaCyc, so a group may be only a fragment of its pathway.

1. RE1952
   5(S),6(S)-epoxy-15(R)-hydroxyeicosatetraenoate + H2O <=> 15-epi-lipoxin A4  (endoplasmic reticulum)
   Genes: HGNC:3401

2. RE1956
   5(S),6(S)-epoxy-15(R)-hydroxyeicosatetraenoate + H2O <=> 15-epi-lipoxin B4  (endoplasmic reticulum)
   Genes: HGNC:3401

3. RE3038
   5(S),6(S)-epoxy-15(S)-hydroxy-7E,9E,11Z,13E-eicosatetraenoic acid anion + H2O <=> lipoxin B4  (endoplasmic reticulum)
   Genes: HGNC:3401

4. RE3040
   5(S),6(S)-epoxy-15(S)-hydroxy-7E,9E,11Z,13E-eicosatetraenoic acid anion + H2O <=> lipoxin A4  (endoplasmic reticulum)
   Genes: HGNC:3401

5. RE3470
   leukotriene B4(1-) + NADP(3-) <=> 5-oxo-12(S)-hydroxy-eicosa-6E,8Z,10E,14Z-tetraenoate + H+ + NADPH(4-)  (cytoplasm)
   Genes: HGNC:1548 or HGNC:1549

6. RE3476
   5(S)-HETE + NADP(3-) <=> 5-oxo-(6E,8Z,11Z,14Z)-eicosatetraenoic acid + H+ + NADPH(4-)  (cytoplasm)
   Genes: HGNC:1548 or HGNC:1549

7. RE3470
   leukotriene B4(1-) + NADP(3-) <=> 5-oxo-12(S)-hydroxy-eicosa-6E,8Z,10E,14Z-tetraenoate + H+ + NADPH(4-)  (mitochondrion)
   Genes: HGNC:16985

8. RE3476
   5(S)-HETE + NADP(3-) <=> 5-oxo-(6E,8Z,11Z,14Z)-eicosatetraenoic acid + H+ + NADPH(4-)  (mitochondrion)
   Genes: HGNC:16985

9. RE3470
   leukotriene B4(1-) + NADP(3-) <=> 5-oxo-12(S)-hydroxy-eicosa-6E,8Z,10E,14Z-tetraenoate + H+ + NADPH(4-)  (peroxisome)
   Genes: HGNC:16985

10. RE3476
   5(S)-HETE + NADP(3-) <=> 5-oxo-(6E,8Z,11Z,14Z)-eicosatetraenoic acid + H+ + NADPH(4-)  (peroxisome)
   Genes: HGNC:16985

11. RE3519, EC 3.3.2.7
   (5Z,9E,14Z)-(8xi,11R,12S)-11,12-epoxy-8-hydroxyicosa-5,9,14-trienoate + H2O <=> (5Z,9E,12S,14Z)-8,11,12-trihydroxyicosa-5,9,14-trienoate  (endoplasmic reticulum)
   Genes: HGNC:3401

12. RE3521
   (5Z,9E,14Z)-(8xi,11R,12S)-11,12-epoxy-8-hydroxyicosa-5,9,14-trienoate + glutathionate(1-) <=> hepoxilin A3-C  (mitochondrion)
   Genes: HGNC:16906 or HGNC:4643 or HGNC:7061

13. RE3521
   (5Z,9E,14Z)-(8xi,11R,12S)-11,12-epoxy-8-hydroxyicosa-5,9,14-trienoate + glutathionate(1-) <=> hepoxilin A3-C  (endoplasmic reticulum)
   Genes: HGNC:7061 or HGNC:7063 or HGNC:7064

14. RE3521
   (5Z,9E,14Z)-(8xi,11R,12S)-11,12-epoxy-8-hydroxyicosa-5,9,14-trienoate + glutathionate(1-) <=> hepoxilin A3-C  (peroxisome)
   Genes: HGNC:16906

Subsystem: Arachidonic acid metabolism